Nitrosococcus_oceani_ATCC_19707_SEED_model (yw595/SEED): Tryptophan synthesis
Organism: Nitrosococcus oceani ATCC 19707
9 reactions and 8 genes.

1. Chorismate pyruvate-lyase (amino-accepting) (rxn00727), EC 4.1.3.27
   L-Glutamine + Chorismate -> Pyruvate + L-Glutamate + H+ + Anthranilate  (cytosol)
   Genes: peg.2025 and peg.2026

2. N-(5-Phospho-D-ribosyl)anthranilate:pyrophosphate (rxn00791), EC 2.4.2.18
   Anthranilate + PRPP -> PPi + N-5-phosphoribosyl-anthranilate  (cytosol)
   Genes: peg.2027

3. N-(5-Phospho-beta-D-ribosyl)anthranilate ketol-isomerase (rxn02508), EC 5.3.1.24
   N-5-phosphoribosyl-anthranilate <-> 1-(2-carboxyphenylamino)-1-deoxyribulose 5-phosphate  (cytosol)
   Genes: peg.66

4. 1-(2-Carboxyphenylamino)-1-deoxy-D-ribulose-5-phosphate (rxn02507), EC 4.1.1.48
   H+ + 1-(2-carboxyphenylamino)-1-deoxyribulose 5-phosphate -> H2O + CO2 + Indoleglycerol phosphate  (cytosol)
   Genes: peg.2028

5. L-Serine hydro-lyase (adding indoleglycerol-phosphate) (rxn01964), EC 4.2.1.20
   L-Serine + Indoleglycerol phosphate <-> H2O + L-Tryptophan + Glyceraldehyde3-phosphate  (cytosol)
   Genes: peg.67 and peg.68

6. L-Serine hydro-lyase (adding indoleglycerol-phosphate) (rxn00474), EC 4.2.1.122, 4.2.1.20
   L-Serine + indol <-> H2O + L-Tryptophan  (cytosol)
   Genes: peg.67 and peg.68

7. (1S,2R)-1-C-(indol-3-yl)glycerol 3-phosphate (rxn01682), EC 4.2.1.20
   Indoleglycerol phosphate <-> Glyceraldehyde3-phosphate + indol  (cytosol)
   Genes: peg.67 and peg.68

8. N-(5'-Phospho-D-ribosylformimino)-5-amino-1- (rxn03175), EC 5.3.1.16
   phosphoribosylformiminoaicar-phosphate <-> phosphoribulosylformimino-AICAR-phosphate  (cytosol)
   Genes: peg.2071

9. Chorismate pyruvate-lyase (amino-accepting) (rxn00726), EC 4.1.3.27
   NH3 + Chorismate -> H2O + Pyruvate + H+ + Anthranilate  (cytosol)
   Genes: peg.2025 and peg.2026

Genes: peg.2028, peg.67, peg.68, peg.2025, peg.2026, peg.2071, peg.2027, peg.66